Lactobacillus psittaci DSM 15354 (Tjmoutinho/Lactobacillus): Atrazine degradation
Organism: Lactobacillus psittaci DSM 15354
4 reactions and 3 genes.
The model file names no subsystems; reactions are grouped by the subsystem or pathway that their identifiers have in BiGG, VMH, KEGG or MetaCyc, so a group may be only a fragment of its pathway.

reaction | equation | compartment | EC | gene rule | PMID
rxn04779 | H2O + H+ + Cyromazine <=> NH3 + N-Cyclopropylammeline | cytosol | 3.5.4.- | 1122152_._3_._peg_._906 | -
rxn04780 | H2O + H+ + N-Cyclopropylammeline <=> NH3 + N-Cyclopropylammelide | cytosol | 3.5.4.- | 1122152_._3_._peg_._906 | -
rxn04781 | H2O + H+ + N-Cyclopropylammelide <=> Cyanuric acid + Cyclopropylamine | cytosol | 3.5.4.- | 1122152_._3_._peg_._906 | -
biuret amidohydrolase | H2O + Biuret <=> NH3 + Allophanate | cytosol | 3.5.1.84 | 1122152_._3_._peg_._141 or 1122152_._3_._peg_._636 | -